Pantothenate and CoA biosynthesis in an organism or community that the file does not name
Subsystem of bin23.fa_assembly.RAST.mdl (vicru93/Community-scale-metabolic-modelling-in-AD), a genome-scale metabolic model of an organism or community that the file does not name. It holds 7 reactions and 21 genes.
The model file names no subsystems; reactions are grouped by the subsystem or pathway that their identifiers have in BiGG, VMH, KEGG or MetaCyc, so a group may be only a fragment of its pathway.

reaction | equation | compartment | EC | gene rule | PMID
ATP:dephospho-CoA 3'-phosphotransferase | ATP + Dephospho-CoA → ADP + CoA + H+ | cytosol | 2.7.1.24 | bin23.fa_assembly.RAST.CDS.1268 and bin23.fa_assembly.RAST.CDS.1268_mRNA | -
CoA:apo-[acyl-carrier-protein] pantetheinephosphotransferase | CoA + apo-ACP ⇌ Adenosine 3-5-bisphosphate + ACP | cytosol | 2.7.8.7, 2.7.8.- | bin23.fa_assembly.RAST.CDS.2606_mRNA and bin23.fa_assembly.RAST.CDS.2606 | -
ATP:pantothenate 4'-phosphotransferase | ATP + PAN → ADP + H+ + 4-phosphopantothenate | cytosol | 2.7.1.33 | bin23.fa_assembly.RAST.CDS.2289_mRNA and bin23.fa_assembly.RAST.CDS.2289 | -
ATP:pantothenate 4'-phosphotransferase | ATP + N-Pantothenoylcysteine → ADP + H+ + (R)-4'-Phosphopantothenoyl-L-cysteine | cytosol | 2.7.1.33 | bin23.fa_assembly.RAST.CDS.2289_mRNA and bin23.fa_assembly.RAST.CDS.2289 | -
ATP:pantothenate 4'-phosphotransferase | ATP + Pantetheine → ADP + H+ + Phosphopantetheine | cytosol | 2.7.1.33, 2.7.1.34 | bin23.fa_assembly.RAST.CDS.2289_mRNA and bin23.fa_assembly.RAST.CDS.2289 | -
2,3-Dihydroxy-3-methylbutanoate:NADP+ oxidoreductase (isomerizing) | NADPH + H+ + ALCTT ⇌ NADP + 2,3-Dihydroxy-isovalerate | cytosol | 1.1.1.86 | bin23.fa_assembly.RAST.CDS.748 | -
2,3-Dihydroxy-3-methylbutanoate hydro-lyase | 2,3-Dihydroxy-isovalerate → H2O + 3-Methyl-2-oxobutanoate | cytosol | 4.2.1.9 | bin23.fa_assembly.RAST.CDS.829_mRNA and bin23.fa_assembly.RAST.CDS.1802 and bin23.fa_assembly.RAST.CDS.1802_mRNA and bin23.fa_assembly.RAST.CDS.5 and bin23.fa_assembly.RAST.CDS.1044_mRNA and bin23.fa_assembly.RAST.CDS.1663 and bin23.fa_assembly.RAST.CDS.828_mRNA and bin23.fa_assembly.RAST.CDS.1663_mRNA and bin23.fa_assembly.RAST.CDS.829 and bin23.fa_assembly.RAST.CDS.1083_mRNA and bin23.fa_assembly.RAST.CDS.1083 and bin23.fa_assembly.RAST.CDS.5_mRNA and bin23.fa_assembly.RAST.CDS.828 and bin23.fa_assembly.RAST.CDS.1044 | -

Genes: bin23.fa_assembly.RAST.CDS.829_mRNA, bin23.fa_assembly.RAST.CDS.1802, bin23.fa_assembly.RAST.CDS.1802_mRNA, bin23.fa_assembly.RAST.CDS.5, bin23.fa_assembly.RAST.CDS.1044_mRNA, bin23.fa_assembly.RAST.CDS.1663, bin23.fa_assembly.RAST.CDS.828_mRNA, bin23.fa_assembly.RAST.CDS.1663_mRNA, bin23.fa_assembly.RAST.CDS.829, bin23.fa_assembly.RAST.CDS.1083_mRNA, bin23.fa_assembly.RAST.CDS.1083, bin23.fa_assembly.RAST.CDS.5_mRNA, bin23.fa_assembly.RAST.CDS.828, bin23.fa_assembly.RAST.CDS.1044, bin23.fa_assembly.RAST.CDS.1268, bin23.fa_assembly.RAST.CDS.1268_mRNA, bin23.fa_assembly.RAST.CDS.2606_mRNA, bin23.fa_assembly.RAST.CDS.2606, bin23.fa_assembly.RAST.CDS.2289_mRNA, bin23.fa_assembly.RAST.CDS.2289, bin23.fa_assembly.RAST.CDS.748